Pentose phosphate pathway in Burkholderiales bacterium 1_1_47
Subsystem of AGORA 1.03 Burkholderiales bacterium 1_1_47, a genome-scale metabolic model of Burkholderiales bacterium 1_1_47. It holds 8 reactions and 7 genes.

- Sedoheptulose 1,7-bisphosphate <=> Dihydroxyacetone phosphate + D-Erythrose 4-phosphate in the cytosol. Sedoheptulose 1,7-bisphosphate D-glyceraldehyde-3-phosphate-lyase (EC 4.1.2, 4.1.2.13), encoded by 469610.4.peg.1259.
- Glyceraldehyde 3-phosphate + Sedoheptulose 7-phosphate <=> D-Erythrose 4-phosphate + D-Fructose 6-phosphate in the cytosol. Transaldolase (EC 2.2.1.2), encoded by 469610.4.peg.374.
- D-Erythrose 4-phosphate + D-xylulose 5-phosphate(2-) <=> D-Fructose 6-phosphate + Glyceraldehyde 3-phosphate in the cytosol. Transketolase (EC 2.2.1.1), encoded by 469610.4.peg.1207.
- alpha-D-Ribose 5-phosphate + D-xylulose 5-phosphate(2-) <=> Glyceraldehyde 3-phosphate + Sedoheptulose 7-phosphate in the cytosol. Transketolase (EC 2.2.1.1), encoded by 469610.4.peg.1207.
- ATP + alpha-D-Ribose 5-phosphate <=> AMP + H+ + 5-Phospho-alpha-D-ribose 1-diphosphate in the cytosol. Phosphoribosylpyrophosphate Synthetase (EC 2.7.6.1), encoded by 469610.4.peg.239.
- alpha-D-Ribose 5-phosphate <=> D-ribulose 5-phosphate(2-) in the cytosol. Ribose-5-Phosphate Isomerase (EC 5.3.1.6), encoded by 469610.4.peg.2101.
- D-ribulose 5-phosphate(2-) <=> D-xylulose 5-phosphate(2-) in the cytosol. Ribulose 5-Phosphate 3-Epimerase (EC 5.1.3.1), encoded by 469610.4.peg.45.
- ATP + D-xylulose => ADP + H+ + D-xylulose 5-phosphate(2-) in the cytosol. Xylulokinase (EC 2.7.1.17), encoded by 469610.4.peg.1829.

Genes: 469610.4.peg.1259, 469610.4.peg.239, 469610.4.peg.45, 469610.4.peg.2101, 469610.4.peg.374, 469610.4.peg.1207, 469610.4.peg.1829